Organism: Bos taurus
Category: Metabolite Pathway / Metabolic
Propagated by homology from SMP0033050

Summary:
A triglyceride (TG, triacylglycerol, TAG, or triacylglyceride) is an ester derived from glycerol and three fatty acids. Triglycerides are the main constituents of body fat in humans and other animals, as well as vegetable fat. They are also present in the blood to enable the bidirectional transference of adipose fat and blood glucose from the liver, and are a major component of human skin oils. (Wikipedia) De novo biosynthesis of triglycerides is also known as the phosphatidic acid pathway, and it is mainly associated with the liver and adipose tissue. All membrane-localized enzymes are coloured dark green in the image. First, dihydroxyacetone phosphate (or glycerone phosphate) from glycolysis is used by the cytosolic enzyme glycerol-3-phosphate dehydrogenase [NAD(+)] to synthesize sn-glycerol 3-phosphate. Second, the mitochondrial outer membrane enzyme glycerol-3-phosphate acyltransferase esterifies an acyl-group to the sn-1 position of sn-glycerol 3-phosphate to form 1-acyl-sn-glycerol 3-phosphate (lysophosphatidic acid or LPA). The next three steps are localized to the endoplasmic reticulum membrane. The enzyme 1-acyl-sn-glycerol-3-phosphate acyltransferase converts LPA into phosphatidic acid (1,2-diacyl-sn-glycerol 3-phosphate) by esterifying an acyl-group to the sn-2 position of the glycerol backbone. Next, magnesium-dependent phosphatidate phosphatase catalyzes the conversion of phosphatidic acid into diacylglycerol. Last, the enzyme diacylglycerol O-acyltransferase synthesizes triacylglycerol from diacylglycerol and a fatty acyl-CoA.

Proteins:
Glycerol-3-phosphate dehydrogenase [NAD(+)], cytoplasmic (GPD1, Q5EA88)

Metabolites:
cis-Vaccenoyl-CoA; Coenzyme A; DG(18:1(11Z)/18:0/0:0); Dihomo-γ-Linolenoyl-CoA; Dihydroxyacetone phosphate; Glycerol 3-phosphate; Hydrogen Ion; LysoPA(18:1(11Z)/0:0); NAD; NADH; PA(18:1(11Z)/18:0); Phosphate; Stearoyl-CoA; TG(18:1(11Z)/18:0/20:3(8Z,11Z,14Z)); Water

Reactions among these elements:
1. Dihydroxyacetone phosphate + NADH => Glycerol 3-phosphate + NAD; catalyst: Glycerol-3-phosphate dehydrogenase [NAD(+)], cytoplasmic (GPD1)
2. cis-Vaccenoyl-CoA + Glycerol 3-phosphate => Coenzyme A + LysoPA(18:1(11Z)/0:0); catalyst: Glycerol-3-phosphate acyltransferase (GNPAT), glycerol-3-phosphate acyltransferase
3. LysoPA(18:1(11Z)/0:0) + Stearoyl-CoA => Coenzyme A + PA(18:1(11Z)/18:0); catalyst: 1-Acyl-sn-glycerol-3-phosphate acyltransferase
4. PA(18:1(11Z)/18:0) + Water => DG(18:1(11Z)/18:0/0:0) + Phosphate; catalyst: Phosphatidate phosphatase
5. DG(18:1(11Z)/18:0/0:0) + Dihomo-γ-Linolenoyl-CoA => TG(18:1(11Z)/18:0/20:3(8Z,11Z,14Z)) + Coenzyme A; catalyst: Diacylglycerol O-acyltransferase

References:
PMID 16305752, PMID 16276094, PMID 11860120, PMID 19393038, PMID 11827942, PMID 12077321

Pathway: De Novo Triacylglycerol Biosynthesis TG(18:1(11Z)/18:0/20:3(8Z,11Z,14Z)) (SMP0159426, PW161095)